Cell wall biosynthesis in Staphylococcus intermedius ATCC 27335
Subsystem of AGORA 1.03 Staphylococcus intermedius ATCC 27335, a genome-scale metabolic model of Staphylococcus intermedius ATCC 27335. It holds 59 reactions and 21 genes.

1. R07384
   CMP + 2 H+ + Plasmenylethanolamine <-> 1-Alkenyl-2-acylglycerol + CDP-ethanolamine(1-)  (cytosol)
   Genes: g.31991.CDS.501

2. CDP-glycerol polyglycerophosphate glycerophosphotransferase
   N-Acetyl-beta-D-mannosaminyl-1,4-N-acetyl-D- glucosaminyldiphosphoundecaprenol + 45 CDPglycerol <-> 45 CMP + 45 H+ + Prenol-45n teichoic acid  (cytosol)
   Genes: unknown gene

3. D-alanine-polyphosphoribitol ligase
   45 D-alanine + 45 ATP + Prenol-45n teichoic acid -> 45 AMP + 45 H2O + 45 Diphosphate + Prenol-45n teichoic acid-alanine substituted  (cytosol)
   Genes: g.31991.CDS.1610 and g.31991.CDS.1661 and g.31991.CDS.1532 and g.31991.CDS.1417

4. Teichoic acid D-alanine substituted export
   Peptidoglycan polymer (n-1 subunits) + Prenol-45n teichoic acid-alanine substituted <-> glycerol teichoic acid (n=45), linked, D-ala substituted + Undecaprenyl phosphate  (cytosol)
   Genes: unknown gene

5. UDP-N-acetylglucosamine:undecaprenylphosphate N-acetylglucosamine -1-phosphate transferase
   UDP-N-acetyl-alpha-D-glucosamine(2-) + Undecaprenyl phosphate -> UMP + Undecaprenyl diphospho N-acetyl-glucosamine  (cytosol)
   Genes: g.31991.CDS.33

6. Minor teichoic acid synthesis (n=30)
   H2O + 30 UDP-N-acetyl-D-galactosamine(2-) + 30 UDPglucose <-> minor teichoic acid (acetylgalactosamine glucose phosphate, n=30) + 30 UDP + 30 UMP  (cytosol)
   Genes: unknown gene

7. phospho-N-acetylmuramoyl-pentapeptide-transferase (gamma-glutamate), EC 2.7.8.13
   UDP-N-acetylmuramoyl-L-alanyl-gamma-D-glutamyl-L-lysyl-D-alanyl-D-alanine + Undecaprenyl phosphate -> Undecaprenyl-diphospho-N-acetylmuramoyl-L-alanyl-gamma-D-glutamyl-L-lysyl-D-alanyl-D-alanine + UMP  (cytosol)
   Genes: g.31991.CDS.501

8. UDP-N-acetylglucosamine-N-acetylmuramyl-(pentapeptide)pyrophosphoryl-undecaprenol N-acetylglucosamine transferase, EC 2.4.1.227
   Undecaprenyl-diphospho-N-acetylmuramoyl-L-alanyl-gamma-D-glutamyl-L-lysyl-D-alanyl-D-alanine + UDP-N-acetyl-alpha-D-glucosamine(2-) -> H+ + Undecaprenyl-diphospho-N-acetylmuramoyl-(N-acetylglucosamine)-L-alanyl-gamma-D-glutamyl-L-lysyl-D-alanyl-D-alanine + UDP  (cytosol)
   Genes: g.31991.CDS.146

9. glutamine synthetase (uaaGgla), EC 6.3.1.2, 6.3.5.-
   ATP + Ammonium + Undecaprenyl-diphospho-N-acetylmuramoyl-(N-acetylglucosamine)-L-alanyl-gamma-D-glutamyl-L-lysyl-D-alanyl-D-alanine -> ADP + H+ + phosphate + Undecaprenyl-diphospho-N-acetylmuramoyl-(N-acetylglucosamine)-L-alanyl-D-isoglutaminyl-L-lysyl-D-alanyl-D-alanine  (cytosol)
   Genes: g.31991.CDS.1452

10. phospho-N-acetylmuramoyl-pentapeptide-transferase (meso-2,6-diaminopimelate), EC 2.7.8.13
   Undecaprenyl phosphate + UDP-N-acetylmuramoyl-L-alanyl-D-glutamyl-meso-2,6-diaminopimeloyl-D-alanyl-D-alanine -> Undecaprenyl-diphospho-N-acetylmuramoyl-L-alanyl-D-glutamyl-meso-2,6-diaminopimeloyl-D-alanyl-D-alanine + UMP  (cytosol)
   Genes: g.31991.CDS.501

11. UDP-N-acetylglucosamine-N-acetylmuramyl-(pentapeptide)pyrophosphoryl-undecaprenol N-acetylglucosamine transferase, EC 2.4.1.227
   UDP-N-acetyl-alpha-D-glucosamine(2-) + Undecaprenyl-diphospho-N-acetylmuramoyl-L-alanyl-D-glutamyl-meso-2,6-diaminopimeloyl-D-alanyl-D-alanine -> H+ + Undecaprenyl-diphospho-N-acetylmuramoyl-(N-acetylglucosamine)-L-ala-D-glu-meso-2,6-diaminopimeloyl-D-ala-D-ala + UDP  (cytosol)
   Genes: g.31991.CDS.146

12. glutamine synthetase (uaagmda), EC 6.3.1.2
   ATP + Ammonium + Undecaprenyl-diphospho-N-acetylmuramoyl-(N-acetylglucosamine)-L-ala-D-glu-meso-2,6-diaminopimeloyl-D-ala-D-ala -> ADP + H+ + phosphate + Undecaprenyl-diphospho-N-acetylmuramoyl-(N-acetylglucosamine)-L-alanyl-D-glutaminyl-meso-2,6-diaminopimeloyl-D-alanyl-D-alanine  (cytosol)
   Genes: g.31991.CDS.1452

13. Peptidoglycan subunit synthesis
   Peptidoglycan polymer (n-1 subunits) + H+ + Undecaprenyl-diphospho-N-acetylmuramoyl-(N-acetylglucosamine)-L-ala-D-glu-meso-2,6-diaminopimeloyl-D-ala-D-ala -> Peptidoglycan polymer (n subunits) + CO2 + Undecaprenyl diphosphate  (cytosol)
   Genes: g.31991.CDS.1552 or g.31991.CDS.384 or g.31991.CDS.158

14. undecaprenyl-diphosphatase
   H2O + Undecaprenyl diphosphate -> H+ + phosphate + Undecaprenyl phosphate  (cytosol)
   Genes: g.31991.CDS.926

15. Teichoic acid glucose substituted export
   Peptidoglycan polymer (n-1 subunits) + Prenol-45n teichoic acid-glucose substituted <-> glycerol teichoic acid (n=45), linked, glucose substituted + Undecaprenyl phosphate  (cytosol)
   Genes: unknown gene

16. Teichoic acid unsubstituted export
   Peptidoglycan polymer (n-1 subunits) + Prenol-45n teichoic acid <-> glycerol teichoic acid (n=45), linked, unsubstituted + Undecaprenyl phosphate  (cytosol)
   Genes: unknown gene

17. Polyglycerol-phosphate alpha-glucosyltransferase
   Prenol-45n teichoic acid + 45 UDPglucose <-> 45 H+ + Prenol-45n teichoic acid-glucose substituted + 45 UDP  (cytosol)
   Genes: unknown gene

18. Ethanolamine ammonia-lyase, EC 4.3.1.7
   Ethanolamine -> acetaldehyde + Ammonium  (cytosol)
   Genes: g.31991.CDS.611

19. glucosamine-1-phosphate N-acetyltransferase, EC 2.3.1.157, 2.3.1.4
   Acetyl-CoA + D-Glucosamine 1-phosphate -> N-Acetyl-D-glucosamine 1-phosphate + CoA + H+  (cytosol)
   Genes: g.31991.CDS.744 and g.31991.CDS.744

20. glutamine synthetase (uaaAgld), EC 6.3.1.2
   ATP + Ammonium + Undecaprenyl-diphospho-N-acetylmuramoyl-(N-acetylglucosamine)-L-alanyl-D-glutamyl-L-lysyl-D-alanyl-D-alanine -> ADP + H+ + phosphate + Undecaprenyl-diphospho-N-acetylmuramoyl-(N-acetylglucosamine)-L-alanyl-D-glutaminyl-L-lysyl-D-alanyl-D-alanine  (cytosol)
   Genes: g.31991.CDS.1452

21. Hexadecanoyl(palmitoyl)-glycerol-3-phosphate O-acyltransferase
   Glycerol 3-phosphate + fa6coa,Iso-C16:0 CoA Isohexadecanoyl-CoA <-> 1-hexadecanoyl-sn-glycerol 3-phosphate + CoA  (cytosol)
   Genes: g.31991.CDS.1764 and g.31991.CDS.733

22. isoheptadecanoyl-UDP-glucosyltransferase (monoglucosyl)
   1,2-Diisoheptadecanoyl-sn-glycerol + UDPglucose <-> H+ + Monoglucosyl-1,2 diisoheptadecanoylglycerol + UDP  (cytosol)
   Genes: unknown gene

23. isoheptadecanoyl-UDP-glucosyltransferase (diglucosyl)
   Monoglucosyl-1,2 diisoheptadecanoylglycerol + UDPglucose <-> Diglucosyl-1,2 diisoheptadecanoylglycerol + H+ + UDP  (cytosol)
   Genes: unknown gene

24. isoheptadecanoyl-lipoteichoic acid synthesis (n=24), linked, unsubstituted
   24 CDPglycerol + Diglucosyl-1,2 diisoheptadecanoylglycerol <-> 24 CMP + 24 H+ + Isoheptadecanoyllipoteichoic acid (n=24), linked, unsubstituted  (cytosol)
   Genes: unknown gene

25. Isoheptadecanoyl-lipoteichoic acid synthesis n=24 linked glucose substituted
   Isoheptadecanoyllipoteichoic acid (n=24), linked, unsubstituted + 24 UDPglucose <-> 24 H+ + Isoheptadecanoyllipoteichoic acid (n=24), linked, glucose substituted + 24 UDP  (cytosol)
   Genes: unknown gene

26. Isoheptadecanoyl-lipoteichoic acid synthesis n=24 unlinked D-alanine substituted
   24 D-alanine + 24 ATP + Isoheptadecanoyllipoteichoic acid (n=24), linked, unsubstituted -> 24 AMP + 24 H2O + Isoheptadecanoyllipoteichoic acid (n=24), linked, D-alanine substituted + 24 Diphosphate  (cytosol)
   Genes: g.31991.CDS.1661

27. isoheptadecanoyl-lipoteichoic acid synthesis (n=24), linked, N-acetylglucosamine substituted
   Isoheptadecanoyllipoteichoic acid (n=24), linked, unsubstituted + 24 UDP-N-acetyl-alpha-D-glucosamine(2-) <-> 24 H+ + Isoheptadecanoyllipoteichoic acid (n=24), linked, N-acetyl-D-glucosamine + 24 UDP  (cytosol)
   Genes: g.31991.CDS.33

28. phosphoglucosamine mutase, EC 5.4.2.10
   D-Glucosamine 1-phosphate <-> D-Glucosamine 6-phosphate  (cytosol)
   Genes: g.31991.CDS.1721

29. Stearoyl-glycerol-3-phosphate O-acyltransferase
   Glycerol 3-phosphate + Stearoyl-CoA (n-C18:0CoA) -> 1-octadecanoyl-sn-glycerol 3-phosphate + CoA  (cytosol)
   Genes: g.31991.CDS.733 and g.31991.CDS.1764

30. Stearoyl-UDP-glucosyltransferase monoglucosyl
   1,2-Diacyl-sn-glycerol (dioctadecanoyl, n-C18:0) + UDPglucose -> H+ + Monoglucosyl-1,2 distearoylglycerol + UDP  (cytosol)
   Genes: unknown gene

31. Stearoyl-UDP-glucosyltransferase diglucosyl
   Monoglucosyl-1,2 distearoylglycerol + UDPglucose -> Diglucosyl-1,2 distearoylglycerol + H+ + UDP  (cytosol)
   Genes: unknown gene

32. stearoyl-lipoteichoic acid synthesis (n=24), linked, unsubstituted
   24 CDPglycerol + Diglucosyl-1,2 distearoylglycerol <-> 24 CMP + 24 H+ + Stearoyllipoteichoic acid (n=24), linked, unsubstituted  (cytosol)
   Genes: unknown gene

33. Stearoyl-lipoteichoic acsd synthesis n=24 linked glucose substituted
   Stearoyllipoteichoic acid (n=24), linked, unsubstituted + 24 UDPglucose <-> 24 H+ + Stearoyllipoteichoic acid (n=24), linked, glucose substituted + 24 UDP  (cytosol)
   Genes: unknown gene

34. Stearoyl-lipoteichoic acid synthesis n=24 unlinked D-alanine substituted
   24 D-alanine + 24 ATP + Stearoyllipoteichoic acid (n=24), linked, unsubstituted -> 24 AMP + 24 H2O + 24 Diphosphate + Stearoyllipoteichoic acid (n=24), linked, D-alanine substituted  (cytosol)
   Genes: g.31991.CDS.1661

35. stearoyl-lipoteichoic acid synthesis (n=24), linked, N-acetylglucosamine substituted
   Stearoyllipoteichoic acid (n=24), linked, unsubstituted + 24 UDP-N-acetyl-alpha-D-glucosamine(2-) <-> 24 H+ + Stearoyllipoteichoic acid (n=24), linked, N-acetyl-D-glucosamine + 24 UDP  (cytosol)
   Genes: g.31991.CDS.33

36. Tetradecanoyl-CoA(myristoyl)-glycerol-3-phosphate O-acyltransferase
   Glycerol 3-phosphate + Tetradecanoyl-CoA (n-C14:0CoA) <-> 1-tetradecanoyl-sn-glycerol 3-phosphate + CoA  (cytosol)
   Genes: g.31991.CDS.1764 and g.31991.CDS.733

37. DTDP-4-Dehydrorhamnose 3, 5-Epimerase, EC 5.1.3.13
   dTDP-4-dehydro-6-deoxy-alpha-D-glucose(2-) -> dTDP-4-dehydro-6-deoxy-L-mannose(2-)  (cytosol)
   Genes: g.31991.CDS.381

38. anteisoheptadecanoyl-lipoteichoic acid synthesis (n=24), linked, unsubstituted
   24 CDPglycerol + Diglucosyl-1,2 dianteisoheptadecanoylglycerol <-> Anteisoheptadecanoyllipoteichoic acid (n=24), linked, unsubstituted + 24 CMP + 24 H+  (cytosol)
   Genes: unknown gene

39. Anteisoheptadecanoyl-lipoteichoic acid synthesis n=24 linked glucose substituted
   Anteisoheptadecanoyllipoteichoic acid (n=24), linked, unsubstituted + 24 UDPglucose <-> Anteisoheptadecanoyllipoteichoic acid (n=24), linked, glucose substituted + 24 H+ + 24 UDP  (cytosol)
   Genes: unknown gene

40. Anteisoheptadecanoyl-lipoteichoic acid synthesis n=24 unlinked D-alanine substituted
   Anteisoheptadecanoyllipoteichoic acid (n=24), linked, unsubstituted + 24 D-alanine + 24 ATP -> Anteisoheptadecanoyllipoteichoic acid (n=24), linked, D-alanine substituted + 24 AMP + 24 H2O + 24 Diphosphate  (cytosol)
   Genes: g.31991.CDS.1661

41. anteisoheptadecanoyl-lipoteichoic acid synthesis (n=24), linked, N-acetylglucosamine substituted
   Anteisoheptadecanoyllipoteichoic acid (n=24), linked, unsubstituted + 24 UDP-N-acetyl-alpha-D-glucosamine(2-) <-> Anteisoheptadecanoyllipoteichoic acid (n=24), linked, N-acetyl-D-glucosamine + 24 H+ + 24 UDP  (cytosol)
   Genes: g.31991.CDS.33

42. Myristoyl-lipoteichoic acid synthesis n=24 unlinked D-alanine substituted
   24 D-alanine + 24 ATP + Myristoyllipoteichoic acid (n=24), linked, unsubstituted -> 24 AMP + 24 H2O + Myristoyllipoteichoic acid (n=24), linked, D-alanine substituted + 24 Diphosphate  (cytosol)
   Genes: g.31991.CDS.1661

43. Palmitoyl-lipoteichoic acid synthesis n=24 unlinked D-alanine substituted
   24 D-alanine + 24 ATP + Palmitoyllipoteichoic acid (n=24), linked, unsubstituted -> 24 AMP + 24 H2O + Palmitoyllipoteichoic acid (n=24), linked, D-alanine substituted + 24 Diphosphate  (cytosol)
   Genes: g.31991.CDS.1661

44. Anteisopentadecanoyl-lipoteichoic acid synthesis n=24 unlinked D-alanine substituted
   Anteisopentadecanoyllipoteichoic acid (n=24), linked, unsubstituted + 24 D-alanine + 24 ATP -> Anteisopentadecanoyllipoteichoic acid (n=24), linked, D-alanine substituted + 24 AMP + 24 H2O + 24 Diphosphate  (cytosol)
   Genes: g.31991.CDS.1661

45. Isotetradecanoyl-lipoteichoic acid synthesis n=24 unlinked D-alanine substituted
   24 D-alanine + 24 ATP + Isotetradecanoyllipoteichoic acid (n=24), linked, unsubstituted -> 24 AMP + 24 H2O + Isotetradecanoyllipoteichoic acid (n=24), linked, D-alanine substituted + 24 Diphosphate  (cytosol)
   Genes: g.31991.CDS.1661

46. Isopentadecanoyl-lipoteichoic acid synthesis n=24 unlinked D-alanine substituted
   24 D-alanine + 24 ATP + Isopentadecanoyllipoteichoic acid (n=24), linked, unsubstituted -> 24 AMP + 24 H2O + Isopentadecanoyllipoteichoic acid (n=24), linked, D-alanine substituted + 24 Diphosphate  (cytosol)
   Genes: g.31991.CDS.1661

47. Isohexadecanoyl-lipoteichoic acid synthesis n=24 unlinked D-alanine substituted
   24 D-alanine + 24 ATP + Isohexadecanoyllipoteichoic acid (n=24), linked, unsubstituted -> 24 AMP + 24 H2O + Isohexadecanoyllipoteichoic acid (n=24), linked, D-alanine substituted + 24 Diphosphate  (cytosol)
   Genes: g.31991.CDS.1661

48. myristoyl-lipoteichoic acid synthesis (n=24), linked, N-acetylglucosamine substituted
   Myristoyllipoteichoic acid (n=24), linked, unsubstituted + 24 UDP-N-acetyl-alpha-D-glucosamine(2-) <-> 24 H+ + Myristoyllipoteichoic acid (n=24), linked, N-acetyl-D-glucosamine + 24 UDP  (cytosol)
   Genes: g.31991.CDS.33

49. palmitoyl-lipoteichoic acid synthesis (n=24), linked, N-acetylglucosamine substituted
   Palmitoyllipoteichoic acid (n=24), linked, unsubstituted + 24 UDP-N-acetyl-alpha-D-glucosamine(2-) <-> 24 H+ + Palmitoyllipoteichoic acid (n=24), linked, N-acetyl-D-glucosamine + 24 UDP  (cytosol)
   Genes: g.31991.CDS.33

50. anteisopentadecanoyl-lipoteichoic acid synthesis (n=24), linked, N-acetylglucosamine substituted
   Anteisopentadecanoyllipoteichoic acid (n=24), linked, unsubstituted + 24 UDP-N-acetyl-alpha-D-glucosamine(2-) <-> Anteisopentadecanoyllipoteichoic acid (n=24), linked, N-acetyl-D-glucosamine + 24 H+ + 24 UDP  (cytosol)
   Genes: g.31991.CDS.33

51. isotetradecanoyl-lipoteichoic acid synthesis (n=24), linked, N-acetylglucosamine substituted
   Isotetradecanoyllipoteichoic acid (n=24), linked, unsubstituted + 24 UDP-N-acetyl-alpha-D-glucosamine(2-) <-> 24 H+ + Isotetradecanoyllipoteichoic acid (n=24), linked, N-acetyl-D-glucosamine + 24 UDP  (cytosol)
   Genes: g.31991.CDS.33

52. isopentadecanoyl-lipoteichoic acid synthesis (n=24), linked, N-acetylglucosamine substituted
   Isopentadecanoyllipoteichoic acid (n=24), linked, unsubstituted + 24 UDP-N-acetyl-alpha-D-glucosamine(2-) <-> 24 H+ + Isopentadecanoyllipoteichoic acid (n=24), linked, N-acetyl-D-glucosamine + 24 UDP  (cytosol)
   Genes: g.31991.CDS.33

53. isohexadecanoyl-lipoteichoic acid synthesis (n=24), linked, N-acetylglucosamine substituted
   Isohexadecanoyllipoteichoic acid (n=24), linked, unsubstituted + 24 UDP-N-acetyl-alpha-D-glucosamine(2-) <-> 24 H+ + Isohexadecanoyllipoteichoic acid (n=24), linked, N-acetyl-D-glucosamine + 24 UDP  (cytosol)
   Genes: g.31991.CDS.33

54. UDP-N-acetylenolpyruvoylglucosamine reductase, EC 1.3.1.98
   H+ + NADPH + UDP-N-acetyl-3-O-(1-carboxyvinyl)-D-glucosamine -> NADP+ + UDP-N-acetylmuramate  (cytosol)
   Genes: g.31991.CDS.1838

55. UDP-N-acetylmuramoyl-L-alanine synthetase, EC 6.3.2.8
   L-alanine + ATP + UDP-N-acetylmuramate -> ADP + H+ + phosphate + UDP-N-acetylmuramoyl-L-alanine  (cytosol)
   Genes: g.31991.CDS.108

56. UDP-N-acetylmuramoyl-L-alanyl-D-glutamate synthetase, EC 6.3.2.9
   ATP + D-Glutamate + UDP-N-acetylmuramoyl-L-alanine -> ADP + H+ + phosphate + UDP-N-acetylmuramoyl-L-alanyl-D-glutamate  (cytosol)
   Genes: g.31991.CDS.765

57. UDP-N-acetylmuramoyl-L-alanyl-D-glutamyl-meso-2,6-diaminopimelate synthetase, EC 6.3.2.13
   meso-2,6-Diaminoheptanedioate + ATP + UDP-N-acetylmuramoyl-L-alanyl-D-glutamate -> ADP + H+ + phosphate + UDP-N-acetylmuramoyl-L-alanyl-D-gamma-glutamyl-meso-2,6-diaminopimelate  (cytosol)
   Genes: unknown gene

58. UDP-N-acetylmuramoyl-L-alanyl-D-glutamyl-meso-2,6-diaminopimeloyl-D-alanyl-D-alanine synthetase, EC 6.3.2.10
   D-Alanyl-D-alanine + ATP + UDP-N-acetylmuramoyl-L-alanyl-D-gamma-glutamyl-meso-2,6-diaminopimelate -> ADP + H+ + phosphate + UDP-N-acetylmuramoyl-L-alanyl-D-glutamyl-meso-2,6-diaminopimeloyl-D-alanyl-D-alanine  (cytosol)
   Genes: unknown gene

59. Undecaprenyl diphosphate synthase, EC 2.5.1, 2.5.1.31, 2.5.1.
   Farnesyl diphosphate + 8 Isopentenyl diphosphate -> 8 Diphosphate + Undecaprenyl diphosphate  (cytosol)
   Genes: unknown gene

Genes: g.31991.CDS.33, g.31991.CDS.1610, g.31991.CDS.1661, g.31991.CDS.1532, g.31991.CDS.1417, g.31991.CDS.501, g.31991.CDS.611, g.31991.CDS.744, g.31991.CDS.1452, g.31991.CDS.1764, g.31991.CDS.733, g.31991.CDS.1552, g.31991.CDS.384, g.31991.CDS.158, g.31991.CDS.1721, g.31991.CDS.381, g.31991.CDS.146, g.31991.CDS.765, g.31991.CDS.108, g.31991.CDS.1838, g.31991.CDS.926